Exchange and demand reactions in [Butyricicoccus] pullicaecorum (metagenomic species pangenome msp_1070)
Subsystem of Gut microbiome atlas model msp_1070, a genome-scale metabolic model of [Butyricicoccus] pullicaecorum (metagenomic species pangenome msp_1070). It holds 132 reactions.

Boundary reactions, boundary, both ways: Cl-; Cu2+; Mg; Ca2+; H2O; H2; Fe2+; fe3; L-Alanine; L-Arginine; L-Asparagine; L-Aspartate; L-Cysteine; L-Glutamate; L-Glutamine; L-Histidine; L-Isoleucine; L-Leucine; L-Lysine; L-Methionine; L-Phenylalanine; L-Threonine; L-Tryptophan; L-Tyrosine; L-Valine; Glycine; L-Proline; Mn2+; Co2+; Folate; H+; Zn2+; L-Serine.
Boundary reactions, boundary, closed by default: Sulfate; O2; H2S; Amylotriose; BIOT; Cytidine; Cytosine; D-Alanine; Deoxyguanosine; Deoxyinosine; Deoxyuridine; Glycerol; GSH; Guanine; Homocysteine; LACT; L-Inositol; Ornithine; PPi; XAN; 5'-Deoxyadenosine; BET; Calomide; Cbl; Citrate; Cys-Gly; Dulcose; Glycolaldehyde; Maltohexaose; Methanol; N-Acetyl-D-glucosamine; PM; Putrescine; Sorbitol; Spermidine; Taurine; Thiamin; TRHL; Oxidized glutathione; Adenine; Nicotinamide; D-Glutamate; N-Acetyl-D-mannosamine; Siroheme; Menaquinone 7; 2-Demethylmenaquinone 8; Menaquinone 8; Ubiquinone-8; Neu5Ac; Nicotinamide ribonucleotide; 1,2-Diacyl-sn-glycerol dioctadecanoyl; Amylose; Melitose; H2O2; Sulfite.
Boundary reactions, boundary, leaves the system: NH3; Biomass; Butyrate; D-Lactate; Ethanol; Formate; L-Lactate; Propionate; CO2; Acetate; Succinate; (S,S)-2,3-Butanediol; Acetaldehyde; Choline; Acetoacetate; Formaldehyde; Fumarate; indol; Isovaleric acid.
Boundary reactions, boundary, enters the system: Nitrite; Phosphate; D-Glucose; Adenosine; AMP; Deoxyadenosine; D-Ribose; Heme; HYXN; Inosine; L-Arabinose; Maltose; Niacin; Pyridoxal; Riboflavin; Sucrose; Thyminose; Uracil; Uridine; PAN; D-Fructose; D-Mannose; beta D-Galactose; Starch; Melibiose.